One subsystem of iYL1228 (SophiaSantos/DesignOptimizationMicrobialCommunities), a genome-scale metabolic model of Klebsiella pneumoniae subsp. pneumoniae MGH 78578: 3 reactions and 1 gene.

1. aminopropanol dehydrogenase
   Aminoacetone + H+ + Nicotinamide adenine dinucleotide - reduced -> Nicotinamide adenine dinucleotide + 1-Aminopropan-2-ol  (cytoplasm)

2. L-cysteine, EC 4.2.1.22, 4.4.1.1
   L-Serine + Hydrogen sulfide <-> L-Cysteine + H2O  (cytoplasm)
   Genes: KPN_03409

3. cystathionine beta-synthase, EC 4.2.1.22
   L-Homocysteine + L-Serine -> L-Cystathionine + H2O  (cytoplasm)
   Genes: KPN_03409

Subsystem: Glycine, Serine and threonine metabolism